One subsystem of AGORA2 Escherichia coli NA114, a genome-scale metabolic model of Escherichia coli NA114, version 2.01: 3 reactions and 2 genes.

reaction | equation | compartment | EC | gene rule | PMID
3-Hydroxy-OPC4-CoA :NAD+ Oxidoreductase | 3-Hydroxy-OPC4-CoA + NAD+ <=> 3-Oxo-OPC4-CoA + H+ + NADH | cytosol | - | ECNA114_RS22530 or ECNA114_RS14150 | -
3-Hydroxy-OPC6-CoA:NAD+ Oxidoreductase | 3-Hydroxy-OPC6-CoA + NAD+ <=> 3-Oxo-OPC6-CoA + H+ + NADH | cytosol | - | ECNA114_RS14150 or ECNA114_RS22530 | -
3-Hydroxy-OPC8-CoA:NAD+ Oxidoreductase | 3-Hydroxy-OPC8-CoA + NAD+ <=> 3-Oxo-OPC8-CoA + H+ + NADH | cytosol | - | ECNA114_RS14150 or ECNA114_RS22530 | -

Genes: ECNA114_RS22530, ECNA114_RS14150

Subsystem: Fatty acid biosynthesis